A KEGG organism pathway
Organism: Spiroplasma poulsonii (Prokaryotes > Bacteria > Mycoplasmatota > Spiroplasma)
Projected from a reference pathway through KEGG orthologs, so not all of it need apply to this organism.
Only part of this genome's gene assignments is listed here.

## Reaction sequence 1 (genes listed for only part of it)
1. IMP => N6-(1,2-Dicarboxyethyl)-AMP. GTP + IMP + L-Aspartate <=> GDP + Orthophosphate + N6-(1,2-Dicarboxyethyl)-AMP (R01135, EC 6.3.4.4). Catalysed by adenylosuccinate synthase: MNU24_06205.
2. N6-(1,2-Dicarboxyethyl)-AMP => AMP. N6-(1,2-Dicarboxyethyl)-AMP <=> Fumarate + AMP (R01083, EC 4.3.2.2). Catalysed by adenylosuccinate lyase: purB (MNU24_06210).
3. AMP <=> ADP. ATP + AMP <=> 2 ADP (R00127, EC 2.7.4.3). Catalysed by adenylate kinase: MNU24_06550.
4. ADP <=> ATP. Reaction R00331.

## Reaction sequence 2 (genes listed for only part of it)
1. IMP => Xanthosine 5'-phosphate. IMP + NAD+ + H2O <=> Xanthosine 5'-phosphate + NADH + H+ (R01130, EC 1.1.1.205). Catalysed by IMP dehydrogenase: guaB (MNU24_05085).
2. Xanthosine 5'-phosphate => GMP. Reaction R01230 or R01231.
3. GMP <=> GDP. ATP + GMP <=> ADP + GDP (R00332, EC 2.7.4.8). Catalysed by guanylate kinase: gmk (MNU24_03475).
4. GDP <=> GTP. Reaction R00330.

## Further reactions
- ADP => dADP. dADP + Thioredoxin disulfide + H2O <=> Thioredoxin + ADP (R02017, EC 1.17.4.1). Catalysed by ribonucleoside-diphosphate reductase alpha chain: MNU24_07375.
- GDP => dGDP. dGDP + Thioredoxin disulfide + H2O <=> GDP + Thioredoxin (R02019, EC 1.17.4.1). Catalysed by ribonucleoside-diphosphate reductase alpha chain: MNU24_07375.
- CDP => dCDP. dCDP + Thioredoxin disulfide + H2O <=> Thioredoxin + CDP (R02024, EC 1.17.4.1). Catalysed by ribonucleoside-diphosphate reductase alpha chain: MNU24_07375.
- UDP <=> dUDP. dUDP + Thioredoxin disulfide + H2O <=> Thioredoxin + UDP (R02018, EC 1.17.4.1). Catalysed by ribonucleoside-diphosphate reductase alpha chain: MNU24_07375.
- dUMP => dTMP. dUMP + 5,10-Methylenetetrahydrofolate <=> Dihydrofolate + dTMP (R02101, EC 2.1.1.45). Catalysed by thymidylate synthase: thyA (MNU24_02630).
- dTMP => dTDP. ATP + dTMP <=> ADP + dTDP (R02094, EC 2.7.4.9). Catalysed by dTMP kinase: tmk (MNU24_05030).
- Inosine <=> Hypoxanthine. Inosine + Orthophosphate <=> Hypoxanthine + alpha-D-Ribose 1-phosphate (R01863, EC 2.4.2.1). Catalysed by purine-nucleoside phosphorylase: MNU24_03890; purine-nucleoside phosphorylase: deoD (MNU24_01590).
- UMP <=> UDP. ATP + UMP <=> ADP + UDP (R00158, EC 2.7.4.22). Catalysed by uridylate kinase: pyrH (MNU24_07065).
- Guanosine <=> Guanine. Guanosine + Orthophosphate <=> Guanine + alpha-D-Ribose 1-phosphate (R02147, EC 2.4.2.1). Catalysed by purine-nucleoside phosphorylase: MNU24_03890; purine-nucleoside phosphorylase: deoD.
- Adenine <=> AMP. AMP + Diphosphate <=> Adenine + 5-Phospho-alpha-D-ribose 1-diphosphate (R00190, EC 2.4.2.7). Catalysed by adenine phosphoribosyltransferase: MNU24_07885.
- Hypoxanthine => IMP. IMP + Diphosphate <=> Hypoxanthine + 5-Phospho-alpha-D-ribose 1-diphosphate (R01132, EC 2.4.2.8). Catalysed by hypoxanthine phosphoribosyltransferase: hpt (MNU24_07250).
- GMP => IMP. IMP + Ammonia + NADP+ <=> GMP + NADPH + H+ (R01134, EC 1.7.1.7). Catalysed by GMP reductase: MNU24_00735.
- Deoxyguanosine <=> Guanine. Deoxyguanosine + Orthophosphate <=> Guanine + 2-Deoxy-D-ribose 1-phosphate (R01969, EC 2.4.2.1). Catalysed by purine-nucleoside phosphorylase: MNU24_03890; purine-nucleoside phosphorylase: deoD.
- Guanine => GMP. GMP + Diphosphate <=> Guanine + 5-Phospho-alpha-D-ribose 1-diphosphate (R01229, EC 2.4.2.8). Catalysed by hypoxanthine phosphoribosyltransferase: hpt.
- dGMP <=> dGDP. ATP + dGMP <=> ADP + dGDP (R02090, EC 2.7.4.8). Catalysed by guanylate kinase: gmk.
- Uracil => UMP. UMP + Diphosphate <=> Uracil + 5-Phospho-alpha-D-ribose 1-diphosphate (R00966, EC 2.4.2.9). Catalysed by uracil phosphoribosyltransferase: upp (MNU24_05685).
- Uridine <=> Uracil. Uridine + Orthophosphate <=> Uracil + alpha-D-Ribose 1-phosphate (R01876, EC 2.4.2.2). Catalysed by pyrimidine-nucleoside phosphorylase: MNU24_02615.
- CMP <=> CDP. ATP + CMP <=> ADP + CDP (R00512, EC 2.7.4.25). Catalysed by CMP/dCMP kinase: cmk (MNU24_03555).
- Cytidine => Uridine. Cytidine + H2O <=> Uridine + Ammonia (R01878, EC 3.5.4.5). Catalysed by cytidine deaminase: cdd (MNU24_00060).
- Cytidine <=> Cytosine. Cytidine + Orthophosphate <=> Cytosine + alpha-D-Ribose 1-phosphate (R02296, EC 2.4.2.2). Catalysed by pyrimidine-nucleoside phosphorylase: MNU24_02615.
- dCMP => dUMP. dCMP + H2O <=> dUMP + Ammonia (R01663, EC 3.5.4.12). Catalysed by dCMP deaminase: MNU24_02075.
- dUMP => dUDP. ATP + dUMP <=> ADP + dUDP (R02098, EC 2.7.4.9). Catalysed by dTMP kinase: tmk.
- Deoxyuridine => dUMP. ATP + Deoxyuridine <=> ADP + dUMP (R02099, EC 2.7.1.21). Catalysed by thymidine kinase: MNU24_04425.
- Deoxycytidine => dCMP. ATP + Deoxycytidine <=> ADP + dCMP (R01666, EC 2.7.1.74). Catalysed by deoxyadenosine/deoxycytidine kinase: MNU24_01585, MNU24_02595.
- dCMP <=> dCDP. ATP + dCMP <=> ADP + dCDP (R01665, EC 2.7.4.25). Catalysed by CMP/dCMP kinase: cmk.
- Deoxycytidine => Deoxyuridine. Deoxycytidine + H2O <=> Deoxyuridine + Ammonia (R02485, EC 3.5.4.5). Catalysed by cytidine deaminase: cdd.
- Thymidine => dTMP. ATP + Thymidine <=> ADP + dTMP (R01567, EC 2.7.1.21). Catalysed by thymidine kinase: MNU24_04425.
- Thymidine <=> Thymine. Thymidine + Orthophosphate <=> Thymine + 2-Deoxy-D-ribose 1-phosphate (R01570, EC 2.4.2.2). Catalysed by pyrimidine-nucleoside phosphorylase: MNU24_02615.
- Adenosine <=> Adenine. Adenosine + Orthophosphate <=> Adenine + alpha-D-Ribose 1-phosphate (R01561, EC 2.4.2.1). Catalysed by purine-nucleoside phosphorylase: MNU24_03890; purine-nucleoside phosphorylase: deoD.
- Xanthine => Xanthosine 5'-phosphate. Xanthosine 5'-phosphate + Diphosphate <=> Xanthine + 5-Phospho-alpha-D-ribose 1-diphosphate (R02142, EC 2.4.2.8). Catalysed by hypoxanthine phosphoribosyltransferase: hpt.
- Xanthosine <=> Xanthine. Xanthosine + Orthophosphate <=> Xanthine + alpha-D-Ribose 1-phosphate (R02297, EC 2.4.2.1). Catalysed by purine-nucleoside phosphorylase: MNU24_03890; purine-nucleoside phosphorylase: deoD.
- Deoxyinosine <=> Hypoxanthine. Deoxyinosine + Orthophosphate <=> Hypoxanthine + 2-Deoxy-D-ribose 1-phosphate (R02748, EC 2.4.2.1). Catalysed by purine-nucleoside phosphorylase: MNU24_03890; purine-nucleoside phosphorylase: deoD.
- dAMP <=> dADP. ATP + dAMP <=> ADP + dADP (R01547, EC 2.7.4.3). Catalysed by adenylate kinase: MNU24_06550.
- Deoxyadenosine => dAMP. ATP + Deoxyadenosine <=> ADP + dAMP (R02089, EC 2.7.1.76). Catalysed by deoxyadenosine/deoxycytidine kinase: MNU24_01585, MNU24_02595.
- Deoxyadenosine <=> Adenine. Deoxyadenosine + Orthophosphate <=> Adenine + 2-Deoxy-D-ribose 1-phosphate (R02557, EC 2.4.2.1). Catalysed by purine-nucleoside phosphorylase: MNU24_03890; purine-nucleoside phosphorylase: deoD.

The pathway described above: Nucleotide metabolism - Spiroplasma poulsonii
KEGG pathway spou01232
Class: Pathway map
